beta-Lactam resistance - Xanthomonas citri pv. citri mf20
KEGG pathway xcf01501
Organism: Xanthomonas citri pv. citri mf20 (Prokaryotes > Bacteria > other Gammaproteobacteria > Xanthomonas)
Projected from a reference pathway through KEGG orthologs, so not all of it need apply to this organism.
Class: Human Diseases > Drug resistance: antimicrobial

[Interactions and regulation (reference wiring, genes placed by orthology)]
* UDPMurNAc(oyl-L-Ala-D-gamma-Glu-L-Lys-D-Ala-D-Ala) inhibits J172_03336 [ampR].
* J172_03336 [ampR] represses expression of J172_03235 [ampC].
* J172_01469 [nagZ] indirectly inhibits J172_03537 [blaI].
* J172_03537 [blaI] represses expression of J172_03335 [penP].
* J172_03235 [ampC] inhibits beta-Lactam antibiotics.
* beta-Lactam antibiotics inhibits J172_03560 [mrcA], J172_00771 [mrdA], J172_00890 [ftsI] and the complex of J172_02665 [acrB]/J172_03501 [acrB]/J172_03017 [acrB] + J172_03018 [acrA] group (J172_03018 [acrA], J172_02664 [acrA], J172_03502 [acrA], J172_02214 [acrA]) + J172_03639 [tolC]/J172_03016 [oprM].
* beta-Lactam antibiotics indirectly activates J172_04070 [ampG].
* beta-Lactam antibiotics activates J172_03536 [blaR1]/J172_00174 [blaR1].
* J172_03536 [blaR1]/J172_00174 [blaR1] inhibits J172_03537 [blaI].
* J172_04070 [ampG] indirectly activates J172_01469 [nagZ].
* J172_01469 [nagZ] indirectly inhibits J172_03336 [ampR].
* J172_03335 [penP] inhibits beta-Lactam antibiotics.

[Genes]
* J172_04070: Na+/melibiose symporter [K08218]
* J172_01469: Beta-glucosidase-related glycosidase [K01207; EC 3.2.1.52]
* J172_03336: Transcriptional regulator [K17850]
* J172_03235: Beta-lactamase class C and other penicillin binding protein [K01467; EC 3.5.2.6]
* J172_03536: TonB family C-terminal domain [K02172]
* J172_00174: Antirepressor regulating drug resistance, predicted signal transduction N-terminal membrane component [K02172]
* J172_03537: putative transcriptional regulator [K02171]
* J172_03335: Beta-lactamase class A [K17836; EC 3.5.2.6]
* J172_03018: RND family efflux transporter, MFP subunit [K03585]
* J172_02664: RND family efflux transporter, MFP subunit [K03585]
* J172_03502: RND family efflux transporter, MFP subunit [K03585]
* J172_02214: RND family efflux transporter, MFP subunit [K03585]
* J172_02665: The (Largely Gram-negative Bacterial) Hydrophobe/Amphiphile Efflux-1 (HAE1) Family [K18138]
* J172_03501: Cation/multidrug efflux pump [K18138]
* J172_03017: The (Largely Gram-negative Bacterial) Hydrophobe/Amphiphile Efflux-1 (HAE1) Family [K18138]
* J172_03016: efflux transporter, outer membrane factor (OMF) lipoprotein, NodT family [K18139]
* J172_03639: type I secretion outer membrane protein, TolC family [K12340]
* J172_03560: penicillin-binding protein, 1A family [K05366; EC 2.4.99.28, 3.4.16.4]
* J172_00771: peptidoglycan glycosyltransferase [K05515; EC 3.4.16.4]
* J172_00890: peptidoglycan synthetase FtsI [K03587; EC 3.4.16.4]

[Modules complete in this genome]
* beta-Lactam resistance, Bla system (M00627)
